universe_gramneg (cdanielmachado/carveme): Phosphate and sulfur
Organism: an organism or community that the file does not name
8 reactions.
The model file names no subsystems; reactions are grouped by the subsystem or pathway that their identifiers have in BiGG, VMH, KEGG or MetaCyc, so a group may be only a fragment of its pathway.

reaction | equation | compartment | EC | gene rule | PMID
FMN dependent monooxygenase  ethanesulfonate | Ethanesulfonate + Flavin mononucleotide reduced C17H21N4O9P + O2 → Acetaldehyde + FMN C17H19N4O9P + H2O + H+ + Sulfite | cytosol | - | - | -
Sulfite reductase  NADPH2 | 3 H2O + Hydrogen sulfide + 3 NADP+ ⇌ 5 H+ + 3 NADPH + Sulfite | cytosol | 1.8.1.2 | - | -
FMN dependent monooxygenase  butanesulfonate | Butanesulfonate + Flavin mononucleotide reduced C17H21N4O9P + O2 → Butanal + FMN C17H19N4O9P + H2O + H+ + Sulfite | cytosol | - | - | -
FMN dependent monooxygenase  hexanesulfonate | Flavin mononucleotide reduced C17H21N4O9P + Hexanesulfonate + O2 → FMN C17H19N4O9P + H2O + H+ + Hexanal + Sulfite | cytosol | - | - | -
FMN dependent monooxygenase  taurine | Flavin mononucleotide reduced C17H21N4O9P + O2 + Taurine → Aminoacetaldehyde C2H5NO + FMN C17H19N4O9P + H2O + H+ + Sulfite | cytosol | - | - | -
FMN dependent monooxygenase  sulfoacetate | Flavin mononucleotide reduced C17H21N4O9P + O2 + Sulfoacetate → FMN C17H19N4O9P + Glyoxylate + H2O + H+ + Sulfite | cytosol | - | - | -
FMN dependent monooxygenase  isethionate | Flavin mononucleotide reduced C17H21N4O9P + Isethionate + O2 → FMN C17H19N4O9P + Glycolaldehyde + H2O + H+ + Sulfite | cytosol | - | - | -
FmnRD dependent monooxygenase  methanesulfonate | Flavin mononucleotide reduced C17H21N4O9P + Methanesulfonate + O2 → Formaldehyde + FMN C17H19N4O9P + H2O + H+ + Sulfite | cytosol | - | - | -